KBase model GCF_001262015.1: Nitrogen metabolism
Organism: Prevotella fusca JCM 17724
4 reactions and 2 genes.
The model file names no subsystems; reactions are grouped by the subsystem or pathway that their identifiers have in BiGG, VMH, KEGG or MetaCyc, so a group may be only a fragment of its pathway.

1. carbonate hydro-lyase (carbon-dioxide-forming), EC 4.2.1.1
   H+ + H2CO3 <=> H2O + CO2  (cytosol)
   Genes: ADJ77_RS08580

2. ammonia:ferricytochrome-c oxidoreductase, EC 1.7.2.2
   2 H2O + NH3 + 6 Cytochrome c3+ <=> 8 H+ + Nitrite + 6 Cytochrome c2+  (cytosol)
   Genes: ADJ77_RS02675

3. nitric-oxide:ferricytochrome-c oxidoreductase, EC 1.7.2.1
   2 H+ + Nitrite + Cytochrome c2+ => H2O + Cytochrome c3+ + NO  (cytosol)

4. Ammonia:ferredoxin oxidoreductase, EC 1.7.7.1
   8 H+ + Nitrite + 6 Reducedferredoxin => 2 H2O + NH3 + 6 Oxidizedferredoxin  (cytosol)

Genes: ADJ77_RS08580, ADJ77_RS02675